Organism: Providencia rettgeri DSM 1131
Category: Metabolite Pathway / Metabolic
Propagated by homology from SMP0002057

Description
This pathway demonstrates the biosynthesis of tetrahydromonapterin in E.coli. However, it is still unclear about biological role of tetrahydromonapterin. GTP cyclohydrolase 1 generates formic acid and 7,8-dihydroneopterin 3'-triphosphate with cofactor GTP and water. 7,8-dihydroneopterin 3'-triphosphate is converted to dihydromonapterin-triphosphate by d-erythro-7,8-dihydroneopterin triphosphate epimerase (folX). Later, dihydromonapterin-triphosphate is hydroxylated to dihydromethysticin, and eventually form tetrahydromonapterin via dihydromonapterin reductase (folM) with cofactor NADPH.

Pathway: Tetrahydromonapterin Biosynthesis (SMP0471791)